AGORA 1.03 Pseudoramibacter alactolyticus ATCC 23263: genome-scale metabolic model of Pseudoramibacter alactolyticus ATCC 23263
AGORA reconstructs the metabolism of human gut microbes semi-automatically (Magnusdottir et al. 2017, PMID 27893703).

The model has 1117 reactions, 1027 metabolites and 729 genes. Metabolites by compartment: cytosol 915, extracellular space 112.

Subsystems (reactions, genes):
- Glycerophospholipid metabolism: 129, 26
- Transport, extracellular: 124, 69
- Exchange/demand reaction: 121, 105
- Fatty acid synthesis: 120, 20
- Cell wall biosynthesis: 48, 27
- Nucleotide interconversion: 48, 20
- Valine, leucine, and isoleucine metabolism: 38, 30
- Vitamin B12 metabolism: 34, 35
- Glycolysis/gluconeogenesis: 26, 37
- Arginine and proline metabolism: 18, 22
- Folate metabolism: 18, 13
- Methionine and cysteine metabolism: 18, 17
- Peptide metabolism: 18, 3
- Pyruvate metabolism: 17, 34
- NAD metabolism: 17, 13
- Pyrimidine catabolism: 15, 11
- Terpenoid backbone biosynthesis: 14, 10
- Pentose phosphate pathway: 14, 33
- Glycine, serine, alanine, and threonine metabolism: 13, 18
- Vitamin B2 metabolism: 12, 12
- Phenylalanine metabolism: 12, 14
- Histidine metabolism: 12, 12
- CoA synthesis: 11, 10
- Citric acid cycle: 11, 10
- Purine synthesis: 11, 10
- Starch and sucrose metabolism: 11, 5
- Pyrimidine synthesis: 11, 13
- Propanoate metabolism: 10, 20
- Butanoate metabolism: 10, 13
- Tryptophan metabolism: 10, 9
- Reactions with no subsystem: 9, 28
- Fatty acid oxidation: 8, 4
- Thiamine metabolism: 8, 13
- Ubiquinone and other terpenoid-quinone biosynthesis: 8, 2
- Fructose and mannose metabolism: 8, 9
- Lysine metabolism: 7, 4
- Tyrosine metabolism: 7, 7
- Vitamin B6 metabolism: 7, 12
- Alanine and aspartate metabolism: 7, 11
- Aminosugar metabolism: 7, 6
- Glyoxylate and dicarboxylate metabolism: 6, 10
- Glutamate metabolism: 6, 15
- Urea cycle: 5, 4
- Heme synthesis: 5, 5
- Nucleotide salvage pathway: 4, 3
- Biotin metabolism: 4, 9
- Glutathione metabolism: 4, 5
- Pentose and glucuronate interconversions: 4, 4
- Cholesterol metabolism: 4, 3
- Purine catabolism: 3, 3
- Galactose metabolism: 3, 3
- Sulfur metabolism: 3, 7
- beta-Alanine metabolism: 2, 2
- Nucleotide sugar metabolism: 2, 3
- tRNA Charging: 2, 2
- Lipopolysaccharide biosynthesis: 2, 2
- Benzoate degradation: 1, 1
- Ascorbate and aldarate metabolism: 1, 2
- Miscellaneous: 1, 0
- Nitrogen metabolism: 1, 1
- Oxidative phosphorylation: 1, 1
- Vitamin A metabolism: 1, 3
- Lipoate metabolism: 1, 1
- ROS detoxification: 1, 1
- Others: 1, 1
- Unassigned: 1, 1
- Bile acid synthesis: 1, 3

Biomass reaction biomass206: 0.0079397 10-Formyltetrahydrofolate + 0.0079397 2-Demethylmenaquinone 8 + 0.0079397 5-Methyltetrahydrofolate + 0.0079397 acyl carrier protein + 0.0018061 Peptidoglycan polymer (n subunits) + 0.0079397 Adenosylcobalamin + 0.0018061 Anteisoheptadecanoyllipoteichoic acid (n=24), linked, unsubstituted + 0.0018061 Anteisoheptadecanoyllipoteichoic acid (n=24), linked, N-acetyl-D-glucosamine + 0.0018061 Anteisoheptadecanoyllipoteichoic acid (n=24), linked, D-alanine substituted + 0.0018061 Anteisoheptadecanoyllipoteichoic acid (n=24), linked, glucose substituted + 0.26756 L-alanine + 0.0079397 S-Adenosyl-L-methionine + 0.1934 L-argininium(1+) + 0.14833 L-asparagine + 0.14833 L-aspartate(1-) + 41.2914 ATP + 0.0079397 calcium(2+) + 0.0079397 Chloride + 0.0085871 cardiolipin (tetraoctadecanoyl, n-C18:0) + 0.0085871 cardiolipin (14-methyl-hexadecanoyl, anteiso-C17) + 0.0085871 cardiolipin (15-methyl-hexadecanoyl, iso-C17) + 0.0079397 Coenzyme A + 0.0079397 Co2+ + 0.026124 CTP + 0.0079397 Cu2+ + 0.056954 L-cysteine + 0.013207 dATP + 0.013666 dCTP + 0.013666 dGTP + DNA replication + 0.013207 dTTP + 0.0079397 Flavin adenine dinucleotide oxidized + 0.0079397 Fe2+ + 0.0079397 Fe3+ + 0.26101 L-glutamine + 0.26101 L-glutamate(1-) + 0.40933 Glycine + 0.0018061 glycerol teichoic acid (n=45), linked, unsubstituted + 0.0018061 glycerol teichoic acid (n=45), linked, D-ala substituted + 0.0018061 glycerol teichoic acid (n=45), linked, glucose substituted + 0.0079397 Reduced glutathione + 0.042403 GTP + 41.257 proton + 0.081948 L-histidine + 0.0018061 Isoheptadecanoyllipoteichoic acid (n=24), linked, unsubstituted + 0.0018061 Isoheptadecanoyllipoteichoic acid (n=24), linked, N-acetyl-D-glucosamine + 0.0018061 Isoheptadecanoyllipoteichoic acid (n=24), linked, D-alanine substituted + 0.0018061 Isoheptadecanoyllipoteichoic acid (n=24), linked, glucose substituted + 0.27043 L-isoleucine + 0.0079397 potassium + 0.34746 L-leucine + 0.3237 L-lysinium(1+) + 0.1135 L-methionine + 0.0079397 magnesium + 0.0079397 Mn2+ + 0.0079397 Menaquinone 8 + 0.0079397 Nicotinamide adenine dinucleotide + 0.0079397 Nicotinamide adenine dinucleotide phosphate + 0.0085871 phosphatidylethanolamine (dioctadecanoyl, n-C18:0) + 0.0085871 Phosphatidylethanolamine (14-methyl-hexadecanoyl, anteiso-C17) + 0.0085871 Phosphatidylethanolamine (15-methyl-hexadecanoyl, iso-C17) + 0.0085871 Phosphatidylglycerol (dioctadecanoyl, n-C18:0) + 0.0085871 Phosphatidylglycerol (14-methyl-hexadecanoyl, anteiso-C17) + 0.0085871 Phosphatidylglycerol (15-methyl-hexadecanoyl, iso-C17) + 0.17619 L-phenylalanine + 0.0079397 Protoheme + 0.16103 L-proline + Protein biosynthesis + 0.0079397 Putrescine + 0.0079397 Pyridoxal 5-phosphate + 0.0079397 Ubiquinone-8 + 0.0079397 Riboflavin + RNA transcription + 0.21675 L-serine + 0.0079397 Siroheme + 0.0079397 sulfate + 0.0079397 Spermidine + 0.0018061 Stearoyllipoteichoic acid (n=24), linked, unsubstituted + 0.0018061 Stearoyllipoteichoic acid (n=24), linked, N-acetyl-D-glucosamine + 0.0018061 Stearoyllipoteichoic acid (n=24), linked, D-alanine substituted + 0.0018061 Stearoyllipoteichoic acid (n=24), linked, glucose substituted + 0.0018061 minor teichoic acid (acetylgalactosamine glucose phosphate, n=30) + 0.0079397 5,6,7,8-Tetrahydrofolate + 0.0079397 Thiamine diphosphate + 0.18684 L-threonine + 0.054496 L-tryptophan + 0.11104 L-tyrosine + 0.0018061 Undecaprenyl diphosphate + 0.028225 UTP + 0.30772 L-valine + 0.0079397 Zinc => 0.0072242 Peptidoglycan polymer (n-1 subunits) + 41.257 ADP + 0.0079397 apoprotein + Produced biomass + 0.0079397 Cobinamide + 0.0079397 5,6-Dimethylbenzimidazole + 45.354 Water + 41.2491 hydrogenphosphate + 0.18489 Diphosphate